# Cardiolipin Biosynthesis CL(18:2(9Z,12Z)/20:1(13Z)/22:0/22:0) (SMP0082015, PW083031)

Organism: Arabidopsis thaliana
Category: Metabolite Pathway / Metabolic

## Summary
Cardiolipin (CL) is an important component of the inner mitochondrial membrane, and it is essential for the optimal function of numerous enzymes that are involved in mitochondrial energy metabolism (Wikipedia). Cardiolipin biosynthesis occurs mainly in the mitochondria. All membrane-localized enzymes are coloured dark green in the image. First, dihydroxyacetone phosphate (or glycerone phosphate) from glycolysis is used by the chloroplastic enzyme glycerol-3-phosphate dehydrogenase [NAD(+)] to synthesize sn-glycerol 3-phosphate. Second, the mitochondrial enzyme glycerol-3-phosphate acyltransferase esterifies an acyl-group to the sn-1 position of sn-glycerol 3-phosphate to form 1-acyl-sn-glycerol 3-phosphate (lysophosphatidic acid or LPA). Third, the enzyme 1-acyl-sn-glycerol-3-phosphate acyltransferase converts LPA into phosphatidic acid (PA or 1,2-diacyl-sn-glycerol 3-phosphate) by esterifying an acyl-group to the sn-2 position of the glycerol backbone. PA is then transferred to the inner mitochondrial membrane to continue cardiolipin synthesis. Fourth, magnesium-dependent phosphatidate cytidylyltransferase catalyzes the conversion of PA into CDP-diacylglycerol. Fifth, CDP-diacylglycerol--glycerol-3-phosphate 3-phosphatidyltransferase synthesizes phosphatidylglycerophosphate (PGP). Sixth, phosphatidylglycerophosphatase and protein-tyrosine phosphatase dephosphorylates PGP to form phosphatidylglycerol (PG). Last, cardiolipin synthase catalyzes the synthesis of cardiolipin by transferring a phosphatidyl group from a second CDP-diacylglycerol to PG. It requires a divalent metal cation cofactor.

## Reactions
1. NADH + Dihydroxyacetone phosphate + Hydrogen Ion => NAD + Glycerol 3-phosphate; enzyme: Glycerol-3-phosphate dehydrogenase [NAD(+)], chloroplastic (DHAPRD)
2. Linoleoyl-CoA + Glycerol 3-phosphate => Coenzyme A + LPA(18:2(9Z,12Z)/0:0); enzyme: glycerol-3-phosphate acyltransferase 1 (GPAT1)
3. Paullinoyl-CoA + LPA(18:2(9Z,12Z)/0:0) => Coenzyme A + PA(18:2(9Z,12Z)/20:1(13Z)); enzyme: 1-acyl-sn-glycerol-3-phosphate acyltransferase 3 (LPAT3)
4. Transport: PA(18:2(9Z,12Z)/20:1(13Z)) [Mitochondrial Outer Membrane] => PA(18:2(9Z,12Z)/20:1(13Z)) [Mitochondrial Inner Membrane]
5. PA(18:2(9Z,12Z)/20:1(13Z)) + Cytidine triphosphate => CDP-DG(18:2(9Z,12Z)/20:1(13Z)) + Pyrophosphate; enzyme: Phosphatidate cytidylyltransferase 1 (CDS1); EC 2.7.7.41
6. CDP-DG(18:2(9Z,12Z)/20:1(13Z)) + Glycerol 3-phosphate => Cytidine monophosphate + PGP(18:2(9Z,12Z)/20:1(13Z)); enzyme: CDP-diacylglycerol--glycerol-3-phosphate 3-phosphatidyltransferase 1, chloroplastic (PGP1); EC 2.7.8.5
7. Water + PGP(18:2(9Z,12Z)/20:1(13Z)) => PG(18:2(9Z,12Z)/20:1(13Z)) + Phosphate; enzyme: Putative dual specificity protein phosphatase DSP8 (AT2G35680)
8. PG(18:2(9Z,12Z)/20:1(13Z)) + CDP-DG(22:0/22:0) => Cytidine monophosphate + CL(18:2(9Z,12Z)/20:1(13Z)/22:0/22:0); enzyme: Cardiolipin synthase (CMP-forming), mitochondrial (CLS)

## Linked pathways
Glycolysis via Dihydroxyacetone phosphate

## Proteins
Cardiolipin synthase (CMP-forming), mitochondrial (CLS, Q93YW7); Phosphatidate cytidylyltransferase 1 (CDS1, O04928); 1-acyl-sn-glycerol-3-phosphate acyltransferase 3 (LPAT3, Q9SYC8); Putative dual specificity protein phosphatase DSP8 (AT2G35680, Q9ZQP1); glycerol-3-phosphate acyltransferase 1 (GPAT1, Q9SHJ5); CDP-diacylglycerol--glycerol-3-phosphate 3-phosphatidyltransferase 1, chloroplastic (PGP1, O80952); Glycerol-3-phosphate dehydrogenase [NAD(+)] 1, chloroplastic (DHAPRD, Q9SCX9)

## Metabolites
CDP-DG(18:2(9Z,12Z)/20:1(13Z)); CDP-DG(22:0/22:0); CL(18:2(9Z,12Z)/20:1(13Z)/22:0/22:0); Coenzyme A; Cytidine monophosphate; Cytidine triphosphate; Dihydroxyacetone phosphate; Glycerol 3-phosphate; Hydrogen Ion; LPA(18:2(9Z,12Z)/0:0); Linoleoyl-CoA; NAD; NADH; PA(18:2(9Z,12Z)/20:1(13Z)); PG(18:2(9Z,12Z)/20:1(13Z)); PGP(18:2(9Z,12Z)/20:1(13Z)); Paullinoyl-CoA; Phosphate; Pyrophosphate; Water

## References
PMID 22409430, PMID 22303259, PMID 9628582, PMID 27862469, PMID 14593172, PMID 12897259, PMID 11130712, PMID 14993207, PMID 9085581, PMID 12068104, PMID 10617197